# Metabolic pathways - Neisseria meningitidis M01-240355 (serogroup B) (part 4 of 6)
KEGG pathway nms01100
Organism: Neisseria meningitidis M01-240355 (serogroup B) (Prokaryotes > Bacteria > Betaproteobacteria > Neisseria)
Derived from the reference map by orthology, which does not show that the pathway is active here.

[Riboflavin biosynthesis, plants and bacteria, GTP => riboflavin/FMN/FAD (module M00125, partly present)]
7) 6,7-Dimethyl-8-(D-ribityl)lumazine <=> Riboflavin. 2 6,7-Dimethyl-8-(D-ribityl)lumazine <=> Riboflavin + 5-Amino-6-(1-D-ribitylamino)uracil (R00066, EC 2.5.1.9). Catalysed by riboflavin synthase: ribE (NMBM01240355_1166).
8) Riboflavin <=> FMN. ATP + Riboflavin <=> ADP + FMN (R00549, EC 2.7.1.26). Catalysed by riboflavin kinase / FMN adenylyltransferase: ribF (NMBM01240355_1769).
9) FMN <=> FAD. ATP + FMN <=> Diphosphate + FAD (R00161, EC 2.7.7.2). Catalysed by riboflavin kinase / FMN adenylyltransferase: ribF.

[Methionine biosynthesis, aspartate => homoserine => methionine (module M00017, partly present)]
1) L-Aspartate <=> 4-Phospho-L-aspartate. Reaction R00480 (NMBM01240355_1423), as in step 1 of module M00016.
2) 4-Phospho-L-aspartate <=> L-Aspartate 4-semialdehyde. Reaction R02291 (asd), as in step 2 of module M00016.
3) L-Aspartate 4-semialdehyde <=> L-Homoserine. Reaction R01773 (NMBM01240355_1147), as in step 3 of module M00018. Alternatively: Reaction R01775 (NMBM01240355_1147), as in step 3 of module M00018.
4) L-Homoserine <=> O-Succinyl-L-homoserine. Succinyl-CoA + L-Homoserine <=> CoA + O-Succinyl-L-homoserine (R01777, EC 2.3.1.46). Catalysed by homoserine O-acetyltransferase/O-succinyltransferase: metX (NMBM01240355_0939).
5) O-Succinyl-L-homoserine <=> L-Cystathionine. O-Succinyl-L-homoserine + L-Cysteine <=> L-Cystathionine + Succinate (R03260, EC 2.5.1.48). Catalysed by cystathionine gamma-synthase: NMBM01240355_0802.
6) From the product of step 3: L-Homoserine <=> O-Phospho-L-homoserine. Reaction R01771 (thrB), as in step 4 of module M00018.
7) O-Phospho-L-homoserine <=> L-Cystathionine. Reaction R13363. No gene is listed for this step.
8) L-Cystathionine <=> L-Homocysteine. Reaction R01286. No gene is listed for this step.
9) L-Homocysteine <=> L-Methionine. 5-Methyltetrahydropteroyltri-L-glutamate + L-Homocysteine <=> Tetrahydropteroyltri-L-glutamate + L-Methionine (R04405, EC 2.1.1.14). Catalysed by 5-methyltetrahydropteroyltriglutamate--homocysteine methyltransferase: metE (NMBM01240355_0943).

[C5 isoprenoid biosynthesis, non-mevalonate pathway (module M00096, partly present)]
1) D-Glyceraldehyde 3-phosphate + Pyruvate <=> 1-Deoxy-D-xylulose 5-phosphate. Pyruvate + D-Glyceraldehyde 3-phosphate <=> 1-Deoxy-D-xylulose 5-phosphate + CO2 (R05636, EC 2.2.1.7). Catalysed by 1-deoxy-D-xylulose-5-phosphate synthase: dxs (NMBM01240355_1797).
2) 1-Deoxy-D-xylulose 5-phosphate <=> 2-C-Methyl-D-erythritol 4-phosphate. 2-C-Methyl-D-erythritol 4-phosphate + NADP+ <=> 1-Deoxy-D-xylulose 5-phosphate + NADPH + H+ (R05688, EC 1.1.1.267). Catalysed by 1-deoxy-D-xylulose-5-phosphate reductoisomerase: dxr (NMBM01240355_0187).
3) 2-C-Methyl-D-erythritol 4-phosphate <=> 4-(Cytidine 5'-diphospho)-2-C-methyl-D-erythritol. 2-C-Methyl-D-erythritol 4-phosphate + CTP <=> 4-(Cytidine 5'-diphospho)-2-C-methyl-D-erythritol + Diphosphate (R05633, EC 2.7.7.60). Catalysed by 2-C-methyl-D-erythritol 4-phosphate cytidylyltransferase: ispD (NMBM01240355_1435).
4) 4-(Cytidine 5'-diphospho)-2-C-methyl-D-erythritol <=> 2-Phospho-4-(cytidine 5'-diphospho)-2-C-methyl-D-erythritol. 4-(Cytidine 5'-diphospho)-2-C-methyl-D-erythritol + ATP <=> 2-Phospho-4-(cytidine 5'-diphospho)-2-C-methyl-D-erythritol + ADP (R05634, EC 2.7.1.148). Catalysed by 4-diphosphocytidyl-2-C-methyl-D-erythritol kinase: ispE (NMBM01240355_0868).
5) 2-Phospho-4-(cytidine 5'-diphospho)-2-C-methyl-D-erythritol <=> 2-C-Methyl-D-erythritol 2,4-cyclodiphosphate. 2-Phospho-4-(cytidine 5'-diphospho)-2-C-methyl-D-erythritol <=> 2-C-Methyl-D-erythritol 2,4-cyclodiphosphate + CMP (R05637, EC 4.6.1.12). Catalysed by 2-C-methyl-D-erythritol 2,4-cyclodiphosphate synthase: ispF (NMBM01240355_1434).
6) 2-C-Methyl-D-erythritol 2,4-cyclodiphosphate <=> 1-Hydroxy-2-methyl-2-butenyl 4-diphosphate. 2-C-Methyl-D-erythritol 2,4-cyclodiphosphate + 2 Reduced ferredoxin <=> 1-Hydroxy-2-methyl-2-butenyl 4-diphosphate + H2O + 2 Oxidized ferredoxin (R08689, EC 1.17.7.1). Catalysed by (E)-4-hydroxy-3-methylbut-2-enyl-diphosphate synthase: ispG (NMBM01240355_1250). Alternatively: 1-Hydroxy-2-methyl-2-butenyl 4-diphosphate + H2O + Oxidized flavodoxin <=> 2-C-Methyl-D-erythritol 2,4-cyclodiphosphate + Reduced flavodoxin (R10859, EC 1.17.7.3). Catalysed by (E)-4-hydroxy-3-methylbut-2-enyl-diphosphate synthase: ispG.
7) 1-Hydroxy-2-methyl-2-butenyl 4-diphosphate <=> Isopentenyl diphosphate. 1-Hydroxy-2-methyl-2-butenyl 4-diphosphate + 2 Reduced ferredoxin + 2 H+ <=> Isopentenyl diphosphate + 2 Oxidized ferredoxin + H2O (R05884, EC 1.17.7.4). Catalysed by 4-hydroxy-3-methylbut-2-en-1-yl diphosphate reductase: ispH (NMBM01240355_1766).
8) Isopentenyl diphosphate <=> Dimethylallyl diphosphate. Reaction R01123. No gene is listed for this step.

[Reductive citrate cycle (Arnon-Buchanan cycle) (module M00173, partly present)]
1) Acetyl-CoA <=> Pyruvate. Reaction R01196 or R10866. No gene is listed for this step.
2) Pyruvate <=> Phosphoenolpyruvate. ATP + Pyruvate + H2O <=> AMP + Phosphoenolpyruvate + Orthophosphate (R00199, EC 2.7.9.2). Catalysed by pyruvate, water dikinase: ppsA (NMBM01240355_0620).
3) Phosphoenolpyruvate <=> Oxaloacetate. Orthophosphate + Oxaloacetate <=> H2O + Phosphoenolpyruvate + CO2 (R00345, EC 4.1.1.31). Catalysed by phosphoenolpyruvate carboxylase: NMBM01240355_1996.
4) Oxaloacetate <=> (S)-Malate. Reaction R00342. No gene is listed for this step.
5) (S)-Malate <=> Fumarate. Reaction R01082 (NMBM01240355_1542, fumC), as in step 9 of module M00009.
6) Fumarate <=> Succinate. Reaction R02164 (sdhA, NMBM01240355_0949, sdhC, sdhD), as in step 8 of module M00009.
7) Succinate <=> Succinyl-CoA. Reaction R00405 (NMBM01240355_0957, NMBM01240355_0956), as in step 7 of module M00009.
8) Succinyl-CoA <=> 2-Oxoglutarate. Reaction R01197. No gene is listed for this step.
9) 2-Oxoglutarate <=> Isocitrate. Reaction R00267 (NMBM01240355_0919), as in step 3 of module M00009.
10) Isocitrate <=> cis-Aconitate. Reaction R01900 (acnB), as in step 2 of module M00009.
11) cis-Aconitate <=> Citrate. Reaction R01325 (acnB), as in step 2 of module M00009.
12) Citrate <=> (3S)-Citryl-CoA. Reaction R01322. No gene is listed for this step.
13) (3S)-Citryl-CoA <=> Oxaloacetate + Acetyl-CoA. Reaction R00354. No gene is listed for this step.

[Ubiquinone biosynthesis, prokaryotes, chorismate (+ polyprenyl-PP) => ubiquinol (module M00117, partly present)]
1) Chorismate <=> 4-Hydroxybenzoate. 4-Hydroxybenzoate + Pyruvate <=> Chorismate (R01302, EC 4.1.3.40). Catalysed by chorismate lyase: NMBM01240355_0735.
2) 4-Hydroxybenzoate + all-trans-Polyprenyl diphosphate <=> 4-Hydroxy-3-polyprenylbenzoate. all-trans-Polyprenyl diphosphate + 4-Hydroxybenzoate <=> 4-Hydroxy-3-polyprenylbenzoate + Diphosphate (R05000, EC 2.5.1.39). Catalysed by 4-hydroxybenzoate polyprenyltransferase: ubiA (NMBM01240355_0736).
3) 4-Hydroxy-3-polyprenylbenzoate <=> 2-Polyprenylphenol. 2-Polyprenylphenol + CO2 <=> 4-Hydroxy-3-polyprenylbenzoate (R04985, EC 4.1.1.98). Catalysed by 4-hydroxy-3-polyprenylbenzoate decarboxylase: ubiD (NMBM01240355_1621); flavin prenyltransferase: NMBM01240355_1873.
4) 2-Polyprenylphenol <=> 2-Polyprenyl-6-hydroxyphenol. Reaction R08768. No gene is listed for this step.
5) 2-Polyprenyl-6-hydroxyphenol <=> 2-Polyprenyl-6-methoxyphenol. 2-Polyprenyl-6-hydroxyphenol + S-Adenosyl-L-methionine <=> 2-Polyprenyl-6-methoxyphenol + S-Adenosyl-L-homocysteine (R08769, EC 2.1.1.222). Catalysed by 2-polyprenyl-6-hydroxyphenyl methylase / 3-demethylubiquinone-9 3-methyltransferase: ubiG (NMBM01240355_1965).
6) 2-Polyprenyl-6-methoxyphenol <=> 2-Methoxy-6-all-trans-polyprenyl-1,4-benzoquinol. Reaction R12658. No gene is listed for this step.
7) 2-Methoxy-6-all-trans-polyprenyl-1,4-benzoquinol <=> 5-Methoxy-2-methyl-3-(all-trans-polyprenyl)benzene-1,4-diol. S-Adenosyl-L-methionine + 2-Methoxy-6-all-trans-polyprenyl-1,4-benzoquinol <=> S-Adenosyl-L-homocysteine + 5-Methoxy-2-methyl-3-(all-trans-polyprenyl)benzene-1,4-diol (R09737, EC 2.1.1.201). Catalysed by demethylmenaquinone methyltransferase / 2-methoxy-6-polyprenyl-1,4-benzoquinol methylase: NMBM01240355_0747.
8) 5-Methoxy-2-methyl-3-(all-trans-polyprenyl)benzene-1,4-diol <=> 3-Demethylubiquinol. Reaction R12067. No gene is listed for this step.
9) 3-Demethylubiquinol <=> Ubiquinol. S-Adenosyl-L-methionine + 3-Demethylubiquinol <=> S-Adenosyl-L-homocysteine + Ubiquinol (R12657, EC 2.1.1.64). Catalysed by 2-polyprenyl-6-hydroxyphenyl methylase / 3-demethylubiquinone-9 3-methyltransferase: ubiG.

[Thiamine biosynthesis, prokaryotes, AIR (+ DXP/glycine) => TMP/TPP (module M00895, partly present)]
1) Sulfur-carrier protein <=> Adenylyl-[sulfur-carrier protein]. Reaction R07459. No gene is listed for this step.
2) Adenylyl-[sulfur-carrier protein] <=> Thiocarboxy-[sulfur-carrier protein]. Reaction R07461. No gene is listed for this step.
3) New starting compound: Glycine <=> Iminoglycine. Glycine + Oxygen <=> Iminoglycine + Hydrogen peroxide (R07463, EC 1.4.3.19). Catalysed by glycine oxidase: NMBM01240355_2003.
4) 1-Deoxy-D-xylulose 5-phosphate + Iminoglycine + Thiocarboxy-[sulfur-carrier protein] <=> 2-[(2R,5Z)-2-Carboxy-4-methylthiazol-5(2H)-ylidene]ethyl phosphate. 1-Deoxy-D-xylulose 5-phosphate + Iminoglycine + Thiocarboxy-[sulfur-carrier protein] <=> 2-[(2R,5Z)-2-Carboxy-4-methylthiazol-5(2H)-ylidene]ethyl phosphate + Sulfur-carrier protein + 2 H2O (R10247, EC 2.8.1.10). Catalysed by thiazole synthase: NMBM01240355_2006.
5) 2-[(2R,5Z)-2-Carboxy-4-methylthiazol-5(2H)-ylidene]ethyl phosphate <=> 2-(2-Carboxy-4-methylthiazol-5-yl)ethyl phosphate. Reaction R09977. No gene is listed for this step.
6) New starting compound: Aminoimidazole ribotide <=> 4-Amino-2-methyl-5-(phosphooxymethyl)pyrimidine. Aminoimidazole ribotide + S-Adenosyl-L-methionine <=> 4-Amino-2-methyl-5-(phosphooxymethyl)pyrimidine + 5'-Deoxyadenosine + L-Methionine + Formate + CO (R03472, EC 4.1.99.17). Catalysed by phosphomethylpyrimidine synthase: thiC (NMBM01240355_1975).
7) 4-Amino-2-methyl-5-(phosphooxymethyl)pyrimidine <=> 4-Amino-5-hydroxymethyl-2-methylpyrimidine diphosphate. ATP + 4-Amino-2-methyl-5-(phosphooxymethyl)pyrimidine <=> ADP + 4-Amino-5-hydroxymethyl-2-methylpyrimidine diphosphate (R04509, EC 2.7.4.7). Catalysed by hydroxymethylpyrimidine/phosphomethylpyrimidine kinase: NMBM01240355_1546.
8) 4-Amino-5-hydroxymethyl-2-methylpyrimidine diphosphate + 2-(2-Carboxy-4-methylthiazol-5-yl)ethyl phosphate <=> Thiamin monophosphate. 4-Amino-5-hydroxymethyl-2-methylpyrimidine diphosphate + 2-(2-Carboxy-4-methylthiazol-5-yl)ethyl phosphate <=> Thiamin monophosphate + Diphosphate + CO2 (R10712, EC 2.5.1.3). Catalysed by thiamine-phosphate pyrophosphorylase: NMBM01240355_2004.
9) Thiamin monophosphate <=> Thiamin diphosphate. ATP + Thiamin monophosphate <=> ADP + Thiamin diphosphate (R00617, EC 2.7.4.16). Catalysed by thiamine-monophosphate kinase: thiL (NMBM01240355_0391).

[Pyridoxal phosphate biosynthesis, erythrose-4P => pyridoxal-P (module M00124, partly present)]
1) D-Erythrose 4-phosphate <=> 4-Phospho-D-erythronate. Reaction R01825. No gene is listed for this step.
2) 4-Phospho-D-erythronate <=> 2-Oxo-3-hydroxy-4-phosphobutanoate. Reaction R04210. No gene is listed for this step.
3) 2-Oxo-3-hydroxy-4-phosphobutanoate <=> O-Phospho-4-hydroxy-L-threonine. O-Phospho-4-hydroxy-L-threonine + 2-Oxoglutarate <=> 2-Oxo-3-hydroxy-4-phosphobutanoate + L-Glutamate (R05085, EC 2.6.1.52). Catalysed by phosphoserine aminotransferase: serC (NMBM01240355_1559).
4) O-Phospho-4-hydroxy-L-threonine <=> 2-Amino-3-oxo-4-phosphonooxybutyrate. O-Phospho-4-hydroxy-L-threonine + NAD+ <=> 2-Amino-3-oxo-4-phosphonooxybutyrate + NADH + H+ (R05681, EC 1.1.1.262). Catalysed by 4-hydroxythreonine-4-phosphate dehydrogenase: pdxA (NMBM01240355_0199).
5) 2-Amino-3-oxo-4-phosphonooxybutyrate <=> 3-Amino-2-oxopropyl phosphate. 2-Amino-3-oxo-4-phosphonooxybutyrate <=> 3-Amino-2-oxopropyl phosphate + CO2 (R07406, EC 1.1.1.262). Catalysed by 4-hydroxythreonine-4-phosphate dehydrogenase: pdxA.
6) 3-Amino-2-oxopropyl phosphate <=> Pyridoxine phosphate. 3-Amino-2-oxopropyl phosphate + 1-Deoxy-D-xylulose 5-phosphate <=> Pyridoxine phosphate + Orthophosphate + 2 H2O (R05838, EC 2.6.99.2). Catalysed by pyridoxine 5-phosphate synthase: pdxJ (NMBM01240355_0456).
7) Pyridoxine phosphate <=> Pyridoxal phosphate. Pyridoxine phosphate + Oxygen <=> Hydrogen peroxide + Pyridoxal phosphate (R00278, EC 1.4.3.5). Catalysed by pyridoxamine 5'-phosphate oxidase: pdxH (NMBM01240355_1294).

[Pantothenate biosynthesis, valine/L-aspartate => pantothenate (module M00119, partly present)]
1) L-Valine <=> 3-Methyl-2-oxobutanoic acid. Reaction R01214 (ilvE), as in step 5 of module M00019.
2) 3-Methyl-2-oxobutanoic acid <=> 2-Dehydropantoate. 5,10-Methylenetetrahydrofolate + 3-Methyl-2-oxobutanoic acid + H2O <=> Tetrahydrofolate + 2-Dehydropantoate (R01226, EC 2.1.2.11). Catalysed by 3-methyl-2-oxobutanoate hydroxymethyltransferase: panB (NMBM01240355_0864).
3) 2-Dehydropantoate <=> (R)-Pantoate. Reaction R02472. No gene is listed for this step.
4) New starting compound: L-Aspartate <=> beta-Alanine. L-Aspartate <=> beta-Alanine + CO2 (R00489, EC 4.1.1.11). Catalysed by aspartate 1-decarboxylase: panD (NMBM01240355_1224).
5) (R)-Pantoate + beta-Alanine <=> Pantothenate. ATP + (R)-Pantoate + beta-Alanine <=> AMP + Diphosphate + Pantothenate (R02473, EC 6.3.2.1). Catalysed by pantoate--beta-alanine ligase: panC (NMBM01240355_0865).

[Adenine ribonucleotide degradation, AMP => Urate (module M00958, partly present)]
1) AMP <=> IMP. Reaction R00181. No gene is listed for this step.
2) IMP <=> Inosine. IMP + H2O <=> Inosine + Orthophosphate (R01126, EC 3.1.3.5). Catalysed by 5'/3'-nucleotidase: surE (NMBM01240355_1412).
3) From the substrate of step 1: AMP <=> Adenosine. AMP + H2O <=> Adenosine + Orthophosphate (R00183, EC 3.1.3.5). Catalysed by 5'/3'-nucleotidase: surE.
4) Adenosine <=> Inosine. Adenosine + H2O <=> Inosine + Ammonia (R01560, EC 3.5.4.4). Catalysed by purine-nucleoside/S-methyl-5'-thioadenosine phosphorylase / adenosine deaminase: NMBM01240355_0705.
5) Inosine <=> Hypoxanthine. Inosine + Orthophosphate <=> Hypoxanthine + alpha-D-Ribose 1-phosphate (R01863, EC 2.4.2.1). Catalysed by purine-nucleoside/S-methyl-5'-thioadenosine phosphorylase / adenosine deaminase: NMBM01240355_0705.
6) Hypoxanthine <=> Xanthine. Reaction R01768 or R01769. No gene is listed for this step.
7) Xanthine <=> Urate. Reaction R02103 or R02107. No gene is listed for this step.

[Polyamine biosynthesis, arginine => agmatine => putrescine => spermidine (module M00133, partly present)]
1) L-Arginine <=> Agmatine. L-Arginine <=> Agmatine + CO2 (R00566, EC 4.1.1.19). Catalysed by arginine decarboxylase: speA (NMBM01240355_0476).
2) Agmatine <=> Putrescine. Agmatine + H2O <=> Putrescine + Urea (R01157, EC 3.5.3.11). Catalysed by agmatinase: speB (NMBM01240355_0477).
3) New starting compound: S-Adenosyl-L-methionine <=> S-Adenosylmethioninamine. Reaction R00178. No gene is listed for this step.
4) S-Adenosylmethioninamine + Putrescine <=> Spermidine. S-Adenosylmethioninamine + Putrescine <=> 5'-Methylthioadenosine + Spermidine (R01920, EC 2.5.1.16). Catalysed by spermidine synthase: NMBM01240355_0861.

[Assimilatory sulfate reduction, sulfate => H2S (module M00176, partly present)]
1) Sulfate <=> Adenylyl sulfate. ATP + Sulfate <=> Diphosphate + Adenylyl sulfate (R00529, EC 2.7.7.4). Catalysed by sulfate adenylyltransferase subunit 1: NMBM01240355_1117; sulfate adenylyltransferase subunit 2: NMBM01240355_1118.
2) Adenylyl sulfate <=> 3'-Phosphoadenylyl sulfate. Reaction R00509. No gene is listed for this step.
3) 3'-Phosphoadenylyl sulfate <=> Sulfite. Thioredoxin + 3'-Phosphoadenylyl sulfate <=> Thioredoxin disulfide + Sulfite + Adenosine 3',5'-bisphosphate (R02021, EC 1.8.4.8). Catalysed by phosphoadenosine phosphosulfate reductase: cysH (NMBM01240355_1119).
4) Sulfite <=> Hydrogen sulfide. Hydrogen sulfide + 3 NADP+ + 3 H2O <=> Sulfite + 3 NADPH + 3 H+ (R00858, EC 1.8.1.2). Catalysed by sulfite reductase (NADPH) flavoprotein alpha-component: NMBM01240355_1116; sulfite reductase (NADPH) hemoprotein beta-component: cysI (NMBM01240355_1115).

[Isoleucine biosynthesis, pyruvate => 2-oxobutanoate (module M00535, partly present)]
1) Pyruvate <=> (R)-2-Methylmalate. Reaction R07399. No gene is listed for this step.
2) (R)-2-Methylmalate <=> 2-Methylmaleate. (R)-2-Methylmalate <=> 2-Methylmaleate + H2O (R03896, EC 4.2.1.35). Catalysed by 3-isopropylmalate/(R)-2-methylmalate dehydratase large subunit: NMBM01240355_1191; 3-isopropylmalate/(R)-2-methylmalate dehydratase small subunit: NMBM01240355_1193.
3) 2-Methylmaleate <=> D-erythro-3-Methylmalate. 2-Methylmaleate + H2O <=> D-erythro-3-Methylmalate (R03898, EC 4.2.1.35). Catalysed by 3-isopropylmalate/(R)-2-methylmalate dehydratase large subunit: NMBM01240355_1191; 3-isopropylmalate/(R)-2-methylmalate dehydratase small subunit: NMBM01240355_1193.
4) D-erythro-3-Methylmalate <=> 2-Oxobutanoate. 2-Oxobutanoate + CO2 + NADH + H+ <=> D-erythro-3-Methylmalate + NAD+ (R00994, EC 1.1.1.85). Catalysed by 3-isopropylmalate dehydrogenase: leuB.

[Cysteine biosynthesis, methionine => cysteine (module M00609, partly present)]
1) L-Methionine <=> S-Adenosyl-L-methionine. Orthophosphate + Diphosphate + S-Adenosyl-L-methionine <=> ATP + L-Methionine + H2O (R00177, EC 2.5.1.6). Catalysed by S-adenosylmethionine synthetase: metK (NMBM01240355_1725).
2) S-Adenosyl-L-methionine <=> S-Adenosyl-L-homocysteine. Reaction R10404. No gene is listed for this step.
3) S-Adenosyl-L-homocysteine <=> S-Ribosyl-L-homocysteine. S-Adenosyl-L-homocysteine + H2O <=> S-Ribosyl-L-homocysteine + Adenine (R00194, EC 3.2.2.9). Catalysed by adenosylhomocysteine nucleosidase: mtnN (NMBM01240355_0769).
4) S-Ribosyl-L-homocysteine <=> L-Homocysteine. S-Ribosyl-L-homocysteine <=> (S)-4,5-Dihydroxypentane-2,3-dione + L-Homocysteine (R01291, EC 4.4.1.21). Catalysed by S-ribosylhomocysteine lyase: NMBM01240355_1911.
5) L-Homocysteine <=> L-Cystathionine. Reaction R10305. No gene is listed for this step.
6) L-Cystathionine <=> L-Cysteine. Reaction R01001. No gene is listed for this step.

[Thiamine salvage pathway, HMP/HET => TMP (module M00899, partly present)]
1) 5-(2-Hydroxyethyl)-4-methylthiazole <=> 4-Methyl-5-(2-phosphooxyethyl)thiazole. Reaction R04448. No gene is listed for this step.
2) New starting compound: 4-Amino-5-hydroxymethyl-2-methylpyrimidine <=> 4-Amino-2-methyl-5-(phosphooxymethyl)pyrimidine. ATP + 4-Amino-5-hydroxymethyl-2-methylpyrimidine <=> ADP + 4-Amino-2-methyl-5-(phosphooxymethyl)pyrimidine (R03471, EC 2.7.1.49). Catalysed by hydroxymethylpyrimidine/phosphomethylpyrimidine kinase: NMBM01240355_1546.
3) 4-Amino-2-methyl-5-(phosphooxymethyl)pyrimidine <=> 4-Amino-5-hydroxymethyl-2-methylpyrimidine diphosphate. Reaction R04509 (NMBM01240355_1546), as in step 7 of module M00895.
4) 4-Amino-5-hydroxymethyl-2-methylpyrimidine diphosphate + 4-Methyl-5-(2-phosphooxyethyl)thiazole <=> Thiamin monophosphate. 4-Amino-5-hydroxymethyl-2-methylpyrimidine diphosphate + 4-Methyl-5-(2-phosphooxyethyl)thiazole <=> Diphosphate + Thiamin monophosphate (R03223, EC 2.5.1.3). Catalysed by thiamine-phosphate pyrophosphorylase: NMBM01240355_2004.

[Serine biosynthesis, glycerate-3P => serine (module M00020, partly present)]
1) 3-Phospho-D-glycerate <=> 3-Phosphonooxypyruvate. Reaction R01513. No gene is listed for this step.
2) 3-Phosphonooxypyruvate <=> O-Phospho-L-serine. O-Phospho-L-serine + 2-Oxoglutarate <=> 3-Phosphonooxypyruvate + L-Glutamate (R04173, EC 2.6.1.52). Catalysed by phosphoserine aminotransferase: serC.
3) O-Phospho-L-serine <=> L-Serine. O-Phospho-L-serine + H2O <=> L-Serine + Orthophosphate (R00582, EC 3.1.3.3). Catalysed by phosphoserine phosphatase: serB (NMBM01240355_0976).

[C10-C20 isoprenoid biosynthesis, bacteria (module M00364, partly present)]
1) Dimethylallyl diphosphate + Isopentenyl diphosphate <=> Geranyl diphosphate. Dimethylallyl diphosphate + Isopentenyl diphosphate <=> Diphosphate + Geranyl diphosphate (R01658, EC 2.5.1.1). Catalysed by farnesyl diphosphate synthase: NMBM01240355_0265.
2) Geranyl diphosphate + Isopentenyl diphosphate <=> trans,trans-Farnesyl diphosphate. Geranyl diphosphate + Isopentenyl diphosphate <=> Diphosphate + trans,trans-Farnesyl diphosphate (R02003, EC 2.5.1.10). Catalysed by farnesyl diphosphate synthase: NMBM01240355_0265.
3) trans,trans-Farnesyl diphosphate + Isopentenyl diphosphate <=> Geranylgeranyl diphosphate. Reaction R02061. No gene is listed for this step.

[Guanine ribonucleotide degradation, GMP => Urate (module M00959, partly present)]
1) GMP <=> Guanosine. GMP + H2O <=> Guanosine + Orthophosphate (R01227, EC 3.1.3.5). Catalysed by 5'/3'-nucleotidase: surE.
2) Guanosine <=> Guanine. Guanosine + Orthophosphate <=> Guanine + alpha-D-Ribose 1-phosphate (R02147, EC 2.4.2.1). Catalysed by purine-nucleoside/S-methyl-5'-thioadenosine phosphorylase / adenosine deaminase: NMBM01240355_0705.
3) Guanine <=> Xanthine. Reaction R01676. No gene is listed for this step.
4) Xanthine <=> Urate. Reaction R02103 or R02107. No gene is listed for this step.

[GDP-DDmanHep biosynthesis, sedoheptulose-7P => GDP-DDmanHep (module M01028, partly present)]
1) Sedoheptulose 7-phosphate <=> D-glycero-alpha-D-manno-Heptose 7-phosphate (R09769, EC 5.3.1.28). Catalysed by D-sedoheptulose 7-phosphate isomerase: gmhA.
2) D-glycero-alpha-D-manno-Heptose 7-phosphate <=> D-glycero-alpha-D-manno-Heptose 1,7-bisphosphate. Reaction R09770. No gene is listed for this step.
3) D-glycero-alpha-D-manno-Heptose 1,7-bisphosphate <=> D-glycero-alpha-D-manno-Heptose 1-phosphate. D-glycero-alpha-D-manno-Heptose 1,7-bisphosphate + H2O <=> D-glycero-alpha-D-manno-Heptose 1-phosphate + Orthophosphate (R09771, EC 3.1.3.83). Catalysed by D-glycero-D-manno-heptose 1,7-bisphosphate phosphatase: NMBM01240355_1967.
4) D-glycero-alpha-D-manno-Heptose 1-phosphate <=> GDP-D-glycero-alpha-D-manno-heptose. Reaction R09772. No gene is listed for this step.

[Further reactions]
  3-Oxopropanoate <=> 3-Hydroxypropanoate. 3-Hydroxypropanoate + NADP+ <=> 3-Oxopropanoate + NADPH + H+ (R09289, EC 1.1.1.-). Catalysed by 3-hydroxy acid dehydrogenase / malonic semialdehyde reductase: NMBM01240355_0923.
  2-Hydroxymuconate <=> gamma-Oxalocrotonate (R03966, EC 5.3.2.6). Catalysed by 4-oxalocrotonate tautomerase: dmpI (NMBM01240355_1405).
  2-Hydroxy-5-methyl-cis,cis-muconate <=> 2-Oxo-5-methyl-cis-muconate (R05389, EC 5.3.2.6). Catalysed by 4-oxalocrotonate tautomerase: dmpI.
  2-Oxoglutarate <=> L-Glutamate. L-Glutamate + NADP+ + H2O <=> 2-Oxoglutarate + Ammonia + NADPH + H+ (R00248, EC 1.4.1.4). Catalysed by glutamate dehydrogenase (NADP+): NMBM01240355_1633.
  5'-Methylthioadenosine <=> 5-Methylthio-D-ribose. 5'-Methylthioadenosine + H2O <=> Adenine + 5-Methylthio-D-ribose (R01401, EC 3.2.2.9). Catalysed by adenosylhomocysteine nucleosidase: mtnN.
  5'-Methylthioadenosine <=> S-Methyl-5-thio-D-ribose 1-phosphate. 5'-Methylthioadenosine + Orthophosphate <=> Adenine + S-Methyl-5-thio-D-ribose 1-phosphate (R01402, EC 2.4.2.28). Catalysed by purine-nucleoside/S-methyl-5'-thioadenosine phosphorylase / adenosine deaminase: NMBM01240355_0705.
  4-Methylthio-2-oxobutanoic acid <=> L-Methionine. 4-Methylthio-2-oxobutanoic acid + L-Glutamate <=> L-Methionine + 2-Oxoglutarate (R07396, EC 2.6.1.57). Catalysed by aromatic-amino-acid transaminase: NMBM01240355_1605.
  Geranylgeranyl diphosphate <=> Prephytoene diphosphate. 2 Geranylgeranyl diphosphate <=> Diphosphate + Prephytoene diphosphate (R02065, EC 2.5.1.32). Catalysed by 15-cis-phytoene synthase: hpnD (NMBM01240355_1097).
  Prephytoene diphosphate <=> 15-cis-Phytoene. Prephytoene diphosphate <=> Diphosphate + 15-cis-Phytoene (R04218, EC 2.5.1.32). Catalysed by 15-cis-phytoene synthase: hpnD.
  trans-Anhydromevalonate 5-phosphate <=> Isopentenyl phosphate. trans-Anhydromevalonate 5-phosphate <=> Isopentenyl phosphate + CO2 (R12895, EC 4.1.1.126). Catalysed by flavin prenyltransferase: NMBM01240355_1873.
  5-Oxopentanoate <=> Glutarate. 5-Oxopentanoate + NAD+ + H2O <=> Glutarate + NADH + H+ (R02401, EC 1.2.1.20). Catalysed by succinate-semialdehyde dehydrogenase / glutarate-semialdehyde dehydrogenase: NMBM01240355_1415.
  Hydroxypyruvate <=> D-Glycerate. D-Glycerate + NAD+ <=> Hydroxypyruvate + NADH + H+ (R01388, EC 1.1.1.29). Catalysed by glycerate dehydrogenase: NMBM01240355_0032.
  D-Glycerate <=> 2-Phospho-D-glycerate. D-Glycerate + ATP <=> 2-Phospho-D-glycerate + ADP (R08572, EC 2.7.1.165). Catalysed by glycerate 2-kinase: NMBM01240355_1210.
  2-Phosphoglycolate <=> Glycolate. 2-Phosphoglycolate + H2O <=> Glycolate + Orthophosphate (R01334, EC 3.1.3.18). Catalysed by phosphoglycolate phosphatase: gph (NMBM01240355_1408), NMBM01240355_1765.
  Demethylmenaquinol <=> Menaquinol. Demethylmenaquinol + S-Adenosyl-L-methionine <=> Menaquinol + S-Adenosyl-L-homocysteine (R09736, EC 2.1.1.163). Catalysed by demethylmenaquinone methyltransferase / 2-methoxy-6-polyprenyl-1,4-benzoquinol methylase: NMBM01240355_0747.
  Coproporphyrin III <=> Fe-coproporphyrin III. Fe-coproporphyrin III + 2 H+ <=> Coproporphyrin III + Fe2+ (R11329, EC 4.99.1.9). Catalysed by protoporphyrin/coproporphyrin ferrochelatase: hemH.
  L-Leucine <=> 4-Methyl-2-oxopentanoate. L-Leucine + 2-Oxoglutarate <=> 4-Methyl-2-oxopentanoate + L-Glutamate (R01090, EC 2.6.1.42). Catalysed by branched-chain amino acid aminotransferase: ilvE.
  D-Mannose 6-phosphate <=> D-Mannose 1-phosphate (R01818, EC 5.4.2.8). Catalysed by phosphomannomutase / phosphoglucomutase: NMBM01240355_0791.
  Oxaloacetate <=> L-Aspartate. L-Aspartate + 2-Oxoglutarate <=> Oxaloacetate + L-Glutamate (R00355, EC 2.6.1.1). Catalysed by aspartate aminotransferase: NMBM01240355_0538.
  Pyruvate <=> L-Alanine. L-Alanine + 2-Oxoglutarate <=> Pyruvate + L-Glutamate (R00258, EC 2.6.1.2). Catalysed by alanine-synthesizing transaminase: NMBM01240355_1404.
  Anthraniloyl-CoA <=> 2-Methylquinolin-4-ol. Anthraniloyl-CoA + 2 Malonyl-CoA <=> 2-Methylquinolin-4-ol + 3 CO2 + 3 CoA (R12049, EC 2.3.1.-). Catalysed by acyl carrier protein: acpP (NMBM01240355_0228).
  Indoleglycerol phosphate <=> Indole. Indoleglycerol phosphate <=> Indole + D-Glyceraldehyde 3-phosphate (R02340, EC 4.2.1.20). Catalysed by tryptophan synthase alpha chain: trpA; tryptophan synthase beta chain: trpB.
  Nitrite <=> Nitric oxide. Nitric oxide + H2O + Ferricytochrome c <=> Nitrite + Ferrocytochrome c + H+ (R00783, EC 1.7.2.1). Catalysed by nitrite reductase (NO-forming): aniA (NMBM01240355_1553).
  Nitrite <=> Nitric oxide. Nitric oxide + H2O + Oxidized azurin <=> Nitrite + Reduced azurin + H+ (R00785, EC 1.7.2.1). Catalysed by nitrite reductase (NO-forming): aniA.
  Nitric oxide <=> Nitrous oxide. 2 Nitric oxide + 2 Ferrocytochrome c + 2 H+ <=> Nitrous oxide + 2 Ferricytochrome c + H2O (R00294, EC 1.7.2.5). Catalysed by nitric oxide reductase subunit B: NMBM01240355_1552.
  5,10-Methylenetetrahydrofolate <=> 5-Methyltetrahydrofolate. 5-Methyltetrahydrofolate + NAD+ <=> 5,10-Methylenetetrahydrofolate + NADH + H+ (R07168, EC 1.5.1.54). Catalysed by methylenetetrahydrofolate reductase (NADH): metF (NMBM01240355_0942).
  Thiamin monophosphate <=> Thiamine. Thiamin monophosphate + H2O <=> Thiamine + Orthophosphate (R02135, EC 3.1.3.100). Catalysed by ribosome biogenesis GTPase / thiamine phosphate phosphatase: rsgA (NMBM01240355_0267).
  UDP-N-acetyl-alpha-D-glucosamine <=> UDP-2-acetamido-4-dehydro-2,6-dideoxyglucose. UDP-N-acetyl-alpha-D-glucosamine <=> UDP-2-acetamido-4-dehydro-2,6-dideoxyglucose + H2O (R10266, EC 4.2.1.135). Catalysed by UDP-N-acetylglucosamine 4,6-dehydratase: NMBM01240355_1750.
  L-Threonine <=> 2-Oxobutanoate. L-Threonine <=> 2-Oxobutanoate + Ammonia (R00996, EC 4.3.1.19). Catalysed by threonine dehydratase: ilvA (NMBM01240355_0875).
  7,8-Dihydroneopterin 3'-triphosphate <=> 6-Pyruvoyltetrahydropterin. 7,8-Dihydroneopterin 3'-triphosphate <=> 6-Pyruvoyltetrahydropterin + Triphosphate (R04286, EC 4.2.3.12). Catalysed by 6-pyruvoyltetrahydropterin/6-carboxytetrahydropterin synthase: queD.
